One subsystem of AGORA2 Escherichia coli O104 H4 str Ec12 0465, a genome-scale metabolic model of Escherichia coli O104 H4 str Ec12 0465, version 2.01: 34 reactions and 42 genes.

1. 2-Aryl-2-methylmalonate carboxy-lyase
   2-Aryl-2-methylmalonate + H+ ⇌ 2-Arylpropionate + CO2  (cytosol)
   Genes: WP_001283505.1 or AK820_RS15995

2. alcophosphamide:NAD+ oxidoreductase
   Aldophosphamide + H+ + NADH ⇌ Alcophosphamide + NAD+  (cytosol)
   Genes: WP_000061766.1 or WP_001386983.1 or WP_000737352.1 or AK820_RS24705 or AK820_RS10465 or AK820_RS22835 or AK820_RS09035 or AK820_RS03385 or AK820_RS26895 or AK820_RS00880

3. 2-carboxybenzaldehyde dehydrogenase
   H2O + NAD+ + o-Formylbenzoic acid ⇌ 2 H+ + NADH + Phthalate  (cytosol)
   Genes: AK820_RS21825 or WP_001289162.1 or WP_000799956.1

4. Cyclohexylamine:oxygen oxidoreductase (deaminating)
   Cyclohexylamine + H2O + O2 → Cyclohexanone + Hydrogen peroxide + Ammonium  (cytosol)
   Genes: AK820_RS17015 or WP_001094498.1

5. (1-Hydroxycyclohexan-1-yl)acetyl-CoA cyclohexanone-lyase
   (1-Hydroxycyclohexan-1-yl)acetyl-CoA ⇌ Acetyl-CoA + Cyclohexanone + H+  (cytosol)
   Genes: AK820_RS03515 or WP_001013499.1

6. cis-3-Chloro-2-propene-1-ol:NAD+ oxidoreductase
   cis-3-Chloro-2-propene-1-ol + NAD+ ⇌ cis-3-Chloroallyl aldehyde + H+ + NADH  (cytosol)
   Genes: AK820_RS10465 or AK820_RS24705 or AK820_RS09035 or AK820_RS03385 or AK820_RS26895 or AK820_RS00880 or AK820_RS22835 or WP_001386983.1 or WP_000061766.1 or WP_000737352.1

7. Malonyl-CoA:3,4-dichloroaniline N-malonyltransferase
   3,4-Dichloroaniline + Malonyl-CoA ⇌ N-(3,4-Dichlorophenyl)-malonamate + CoA  (cytosol)
   Genes: WP_000187905.1 or AK820_RS10390

8. Dichloromethane chloride-lyase (chloride-hydrolysing)
   Dichloromethane + H2O ⇌ 2 Hydrochloric Acid + formaldehyde  (cytosol)
   Genes: AK820_RS24310 or AK820_RS19945 or WP_000281680.1

9. formaldehyde:NAD+ oxidoreductase (mycothiol-formylating)
   formaldehyde + Mycothiol + NAD+ ⇌ H+ + NADH + S-Formylmycothiol  (cytosol)
   Genes: WP_000799956.1 or AK820_RS21825 or WP_001289162.1

10. 5,6-dihydro-5-fluorouracil amidohydrolase
   5,6-Dihydro-5-fluorouracil + H2O ⇌ alpha-Fluoro-beta-ureidopropionic acid + H+  (cytosol)
   Genes: AK820_RS23260 or AK820_RS00265

11. 5-deoxy-5-fluorocytidine aminohydrolase
   5-Deoxy-5-fluorocytidine + H2O + H+ ⇌ 5-Deoxy-5-fluorouridine + Ammonium  (cytosol)
   Genes: AK820_RS04390

12. N-Formimino-L-aspartate iminohydrolase
   H2O + N-Formimino-L-aspartate ⇌ N-Formyl-L-aspartate + Ammonium  (cytosol)
   Genes: AK820_RS04325

13. ATP:5-fluorodeoxyuridine 5-phosphotransferase
   5-Fluorodeoxyuridine + ATP ⇌ 5-Fluorodeoxyuridine monophosphate + ADP  (cytosol)
   Genes: WP_001173673.1

14. ATP:5-fluorouridine 5-phosphotransferase
   5-Fluorouridine + ATP ⇌ 5-Fluorouridine monophosphate + ADP  (cytosol)
   Genes: WP_000808376.1 or AK820_RS18115

15. 5-fluorouridine monophosphate:diphosphate phospho-alpha-D-ribosyl-transferase
   5-Fluorouracil + H+ + 5-Phospho-alpha-D-ribose 1-diphosphate ⇌ 5-Fluorouridine monophosphate + Diphosphate  (cytosol)
   Genes: WP_000334218.1 or AK820_RS15775

16. ATP:guanidinoethyyl-methyl-phosphate phosphotransferase
   ATP + Guanidinoethyl methyl phosphate ⇌ ADP + H+ + N-Phosphoguanidinoethyl methyl phosphate  (cytosol)
   Genes: WP_000529576.1 or AK820_RS16625

17. 4-Hydroxybenzoylformate carboxy-lyase
   4-Hydroxybenzoylformate + H+ ⇌ 4-Hydroxybenzaldehyde (iJN746) + CO2  (cytosol)
   Genes: AK820_RS12660

18. Trichloroethanol:NAD+ Oxidoreductase, EC 1.1.1.1
   Chloral Hydrate + H+ + NADH → Trichloroethanol + H2O + NAD+  (cytosol)
   Genes: AK820_RS03385 or AK820_RS09035 or AK820_RS00880 or AK820_RS26895 or AK820_RS22835 or AK820_RS10465 or AK820_RS24705 or WP_000737352.1 or WP_001386983.1 or WP_000061766.1

19. 4-Hydroxymethylsalicylaldehyde: NAD+ Oxidoreductase
   2-Hydroxy-4-hydroxymethyl-benzaldehyde + H2O + NAD+ ⇌ 4-Hydroxymethylsalicylate + 2 H+ + NADH  (cytosol)
   Genes: AK820_RS21825 or WP_001289162.1 or WP_000799956.1

20. 1-Hydroxy-2-naphthaldehyde: NAD+ Oxidoreductase
   1-Hydroxy-2-naphthaldehyde + H2O + NAD+ ⇌ 1-Hydroxy-2-naphthoate + 2 H+ + NADH  (cytosol)
   Genes: WP_000799956.1 or WP_001289162.1 or AK820_RS21825

21. 2-hydroxy-6-oxocyclohexane-1-carbonyl-CoA hydrolase (decyclizing)
   6-Oxo-2-hydroxycyclohexane-1-carboxyl-CoA + H2O ⇌ 3-Hydroxypimelyl-CoA + H+  (cytosol)
   Genes: AK820_RS15010 or AK820_RS03530

22. 4-hydroxy-5-phenyltetrahydro-1,3-oxazin-2-one:NAD+ oxidoreductase
   4-Hydroxy-5-phenyltetrahydro-1,3-oxazin-2-one + NAD+ ⇌ 5-Phenyl-1,3-oxazinane-2,4-dione + H+ + NADH  (cytosol)
   Genes: AK820_RS24705 or AK820_RS10465 or AK820_RS22835 or AK820_RS09035 or AK820_RS03385 or AK820_RS00880 or AK820_RS26895 or WP_000061766.1 or WP_001386983.1 or WP_000737352.1

23. 3-Isopropylbut-3-enoyl-CoA thioesterase
   3-Isopropylbut-3-enoyl-CoA + H2O ⇌ 3-Isopropylbut-3-enoic acid + CoA + 2 H+  (cytosol)
   Genes: AK820_RS03530 or AK820_RS15010

24. 2-Ketocyclohexane-1-carboxyl-CoA Hydrolase
   2-Oxocyclohexane-1-carbonyl-CoA + H2O ⇌ 2 H+ + Pimeloyl-CoA  (cytosol)
   Genes: AK820_RS15010 or AK820_RS03530

25. ATP:5-methyldeoxycytidine-5-phosphate phosphotransferase
   ATP + Deoxy-5-methylcytidylate ⇌ 5-Methyldeoxycytidine diphosphate + ADP  (cytosol)
   Genes: WP_000224573.1

26. 3-Methylsalicylaldehyde: NAD+ Oxidoreductase
   H2O + 2-Hydroxy-3-methylbenzaldehyde + NAD+ ⇌ 3-Methylsalicylate + 2 H+ + NADH  (cytosol)
   Genes: AK820_RS21825 or WP_001289162.1 or WP_000799956.1

27. 1-Naphthaldehyde: NAD+ Oxidoreductase
   1-Naphthaldehyde + H2O + NAD+ ⇌ alpha-Naphthoic acid + 2 H+ + NADH  (cytosol)
   Genes: WP_000799956.1 or WP_001289162.1 or AK820_RS21825

28. 2-Naphthaldehyde: NAD+ Oxidoreductase
   2-Naphthaldehyde + H2O + NAD+ ⇌ beta-Naphthoic acid + 2 H+ + NADH  (cytosol)
   Genes: WP_001289162.1 or AK820_RS21825 or WP_000799956.1

29. Penicillin hydrolase
   H2O + Penicillin ⇌ H+ + Penicilloic acid  (cytosol)
   Genes: AK820_RS00265 or AK820_RS23260

30. Penicillin G Hydrolase
   H2O + Penicillin G → Benzylpenicilloic acid + H+  (cytosol)
   Genes: AK820_RS23260 or AK820_RS00265

31. 2-phenyl-1,3-propanediol monocarbamate:NAD+ oxidoreductase
   2-Phenyl-1,3-propanediol monocarbamate + NAD+ ⇌ 3-Carbamoyl-2-phenylpropionaldehyde + H+ + NADH  (cytosol)
   Genes: WP_000737352.1 or WP_001386983.1 or WP_000061766.1 or AK820_RS03385 or AK820_RS09035 or AK820_RS00880 or AK820_RS26895 or AK820_RS22835 or AK820_RS10465 or AK820_RS24705

32. trans-3-Chloro-2-propene-1-ol:NAD+ oxidoreductase
   NAD+ + trans-3-Chloro-2-propene-1-ol ⇌ H+ + NADH + trans-3-Chloroallyl aldehyde  (cytosol)
   Genes: AK820_RS22835 or AK820_RS00880 or AK820_RS09035 or AK820_RS03385 or AK820_RS26895 or AK820_RS24705 or AK820_RS10465 or WP_000737352.1 or WP_000061766.1 or WP_001386983.1

33. 6-thioinosine 5-monophosphate:NAD+ oxidoreductase
   6-Thioinosine 5-monophosphate + H2O + NAD+ ⇌ 6-Thioxanthine 5-monophosphate + H+ + NADH  (cytosol)
   Genes: WP_001299507.1

34. ATP:viomycin O-phosphotransferase
   ATP + Viomycin ⇌ ADP + H+ + O-Phosphoviomycin  (cytosol)
   Genes: WP_000002907.1 or AK820_RS25615

Genes: WP_001283505.1, AK820_RS15995, WP_000061766.1, WP_001386983.1, WP_000737352.1, AK820_RS24705, AK820_RS10465, AK820_RS22835, AK820_RS09035, AK820_RS03385, AK820_RS26895, AK820_RS00880, AK820_RS21825, WP_001289162.1, WP_000799956.1, AK820_RS17015, WP_001094498.1, WP_000187905.1, AK820_RS10390, AK820_RS24310, AK820_RS19945, WP_000281680.1, AK820_RS23260, AK820_RS00265, AK820_RS04390, AK820_RS04325, WP_001173673.1, WP_000808376.1, AK820_RS18115, WP_000334218.1, AK820_RS15775, WP_000529576.1, AK820_RS16625, AK820_RS12660, AK820_RS03515, WP_001013499.1, AK820_RS15010, AK820_RS03530, WP_000224573.1, WP_001299507.1, WP_000002907.1, AK820_RS25615

Subsystem: Xenobiotics metabolism